One subsystem of filtered-Reactions.tbl (DriesClose/Validation-PaRMMoSaHN), a genome-scale metabolic model of an organism or community that the file does not name: 17 reactions and 2 genes.

reaction | equation | compartment | EC | gene rule | PMID
sn-Glycerol-3-phosphate:NAD+ 2-oxidoreductase | H+ + NADH + Glycerone-phosphate → NAD + Glycerol-3-phosphate | cytosol | 1.1.1.8 | KDHFCO_05840 | -
sn-Glycerol-3-phosphate:NADP+ 2-oxidoreductase | H+ + NADPH + Glycerone-phosphate → NADP + Glycerol-3-phosphate | cytosol | 1.1.1.94 | KDHFCO_05840 | -
CTP:phosphatidate cytidyltransferase | CTP + 1,2-diacyl-sn-glycerol 3-phosphate ⇌ PPi + H+ + CDP-diacylglycerol | cytosol | 2.7.7.41 | KDHFCO_12530 | -
CDP-diacylglycerol synthetase (n-C12:0) | CTP + 1,2-didodecanoyl-sn-glycerol 3-phosphate → PPi + H+ + CDP-1,2-didodecanoylglycerol | cytosol | 2.7.7.41 | KDHFCO_12530 | -
CDP-diacylglycerol synthetase (n-C14:0) | CTP + 1,2-ditetradecanoyl-sn-glycerol 3-phosphate → PPi + H+ + CDP-1,2-ditetradecanoylglycerol | cytosol | 2.7.7.41 | KDHFCO_12530 | -
CDP-diacylglycerol synthetase (n-C14:1) | CTP + 1,2-ditetradec-7-enoyl-sn-glycerol 3-phosphate → PPi + H+ + CDP-1,2-ditetradec-7-enoylglycerol | cytosol | 2.7.7.41 | KDHFCO_12530 | -
CDP-diacylglycerol synthetase (n-C16:0) | CTP + 1,2-dihexadecanoyl-sn-glycerol 3-phosphate → PPi + H+ + CDP-1,2-dihexadecanoylglycerol | cytosol | 2.7.7.41 | KDHFCO_12530 | -
CDP-diacylglycerol synthetase (n-C16:1) | CTP + 1,2-dihexadec-9-enoyl-sn-glycerol 3-phosphate → PPi + H+ + CDP-1,2-dihexadec-9-enoylglycerol | cytosol | 2.7.7.41 | KDHFCO_12530 | -
CDP-diacylglycerol synthetase (n-C18:0) | CTP + 1,2-dioctadecanoyl-sn-glycerol 3-phosphate → PPi + H+ + CDP-1,2-dioctadecanoylglycerol | cytosol | 2.7.7.41 | KDHFCO_12530 | -
CDP-diacylglycerol synthetase (n-C18:1) | CTP + 1,2-dioctadec-11-enoyl-sn-glycerol 3-phosphate → PPi + H+ + CDP-1,2-dioctadec-11-enoylglycerol | cytosol | 2.7.7.41 | KDHFCO_12530 | -
isoheptadecanoyl-phosphatidate cytidylyltransferase | CTP + 1,2-diisoheptadecanoyl-sn-glycerol 3-phosphate ⇌ PPi + H+ + CDP-1,2-diisoheptadecanoylglycerol | cytosol | 2.7.7.41 | KDHFCO_12530 | -
anteisoheptadecanoyl-phosphatidate cytidylyltransferase | CTP + 1,2-dianteisoheptadecanoyl-sn-glycerol 3-phosphate ⇌ PPi + H+ + CDP-1,2-dianteisoheptadecanoylglycerol | cytosol | 2.7.7.41 | KDHFCO_12530 | -
isotetradecanoyl-phosphatidate cytidylyltransferase | CTP + 1,2-diisotetradecanoyl-sn-glycerol 3-phosphate ⇌ PPi + H+ + CDP-1,2-diisotetradecanoylglycerol | cytosol | 2.7.7.41 | KDHFCO_12530 | -
isopentadecanoyl-phosphatidate cytidylyltransferase | CTP + 1,2-diisopentadecanoyl-sn-glycerol 3-phosphate ⇌ PPi + H+ + CDP-1,2-diisopentadecanoylglycerol | cytosol | 2.7.7.41 | KDHFCO_12530 | -
anteisopentadecanoyl-phosphatidate cytidylyltransferase | CTP + 1,2-dianteisopentadecanoyl-sn-glycerol 3-phosphate ⇌ PPi + H+ + CDP-1,2-dianteisopentadecanoylglycerol | cytosol | 2.7.7.41 | KDHFCO_12530 | -
isohexadecanoyl-phosphatidate cytidylyltransferase | CTP + 1,2-diisohexadecanoyl-sn-glycerol 3-phosphate ⇌ PPi + H+ + CDP-1,2-diisohexadecanoylglycerol | cytosol | 2.7.7.41 | KDHFCO_12530 | -
CDP-2-O-(3'-hydroxy)geranyl-3-O-geranyl-sn-glycerol synthase | CTP + 2-O-(3’-hydroxy)geranyl-3-O-geranyl-sn-glycerol → PPi + CDP-2-O-(3’-hydroxy)geranyl-3-O-geranyl-sn-glycerol | cytosol | 2.7.7.41 | KDHFCO_12530 | -

Genes: KDHFCO_05840, KDHFCO_12530

Subsystem: CDP-diacylglycerol biosynthesis III